Organism: Mus musculus
Category: Metabolic
Propagated by homology from PW037191

Summary
A triglyceride (TG, triacylglycerol, TAG, or triacylglyceride) is an ester derived from glycerol and three fatty acids. Triglycerides are the main constituents of body fat in humans and other animals, as well as vegetable fat. They are also present in the blood to enable the bidirectional transference of adipose fat and blood glucose from the liver, and are a major component of human skin oils (Wikipedia). De novo biosynthesis of triglycerides is also known as the phosphatidic acid pathway, and it is mainly associated with the liver and adipose tissue. All membrane-localized enzymes are coloured dark green in the image. First, dihydroxyacetone phosphate (or glycerone phosphate) from glycolysis is used by the cytosolic enzyme glycerol-3-phosphate dehydrogenase [NAD(+)] to synthesize sn-glycerol 3-phosphate. Second, the mitochondrial outer membrane enzyme glycerol-3-phosphate acyltransferase esterifies an acyl-group to the sn-1 position of sn-glycerol 3-phosphate to form 1-acyl-sn-glycerol 3-phosphate (lysophosphatidic acid or LPA). The next three steps are localized to the endoplasmic reticulum membrane. The enzyme 1-acyl-sn-glycerol-3-phosphate acyltransferase converts LPA into phosphatidic acid (1,2-diacyl-sn-glycerol 3-phosphate) by esterifying an acyl-group to the sn-2 position of the glycerol backbone. Next, magnesium-dependent phosphatidate phosphatase catalyzes the conversion of phosphatidic acid into diacylglycerol. Last, the enzyme diacylglycerol O-acyltransferase synthesizes triacylglycerol from diacylglycerol and a fatty acyl-CoA.

Proteins
Diacylglycerol O-acyltransferase 1 (Dgat1, Q9Z2A7); Glycerol-3-phosphate acyltransferase 1, mitochondrial (Gpam, Q61586); Phosphatidate phosphatase LPIN1 (Lpin1, Q91ZP3); 1-acyl-sn-glycerol-3-phosphate acyltransferase beta (Agpat2, Q8K3K7); Glycerol-3-phosphate dehydrogenase [NAD(+)], cytoplasmic (Gpd1, P13707)

Metabolites
Coenzyme A; DG(22:0/22:0/0:0); Dihydroxyacetone phosphate; Docosanoyl-CoA; Glycerol 3-phosphate; Hydrogen Ion; Isododecanoyl-CoA; LPA(22:0/0:0); NAD; NADH; PA(22:0/22:0); Phosphate; TG(22:0/22:0/i-12:0); Water

Reactions and transport
1. NADH + Dihydroxyacetone phosphate + Hydrogen Ion => NAD + Glycerol 3-phosphate; catalyst: Glycerol-3-phosphate dehydrogenase [NAD(+)], cytoplasmic (Gpd1)
2. Docosanoyl-CoA + Glycerol 3-phosphate => Coenzyme A + LPA(22:0/0:0); catalyst: Glycerol-3-phosphate acyltransferase 1, mitochondrial (Gpam)
3. Transport: LPA(22:0/0:0) [Mitochondrial Outer Membrane] => LPA(22:0/0:0) [Endoplasmic Reticulum Membrane]
4. Docosanoyl-CoA + LPA(22:0/0:0) => Coenzyme A + PA(22:0/22:0); catalyst: 1-acyl-sn-glycerol-3-phosphate acyltransferase beta (Agpat2)
5. PA(22:0/22:0) + Water => DG(22:0/22:0/0:0) + Phosphate; catalyst: Phosphatidate phosphatase LPIN1 (Lpin1)
6. Isododecanoyl-CoA + DG(22:0/22:0/0:0) => Coenzyme A + TG(22:0/22:0/i-12:0); catalyst: Diacylglycerol O-acyltransferase 1 (Dgat1)

Linked pathways
Glycolysis via Dihydroxyacetone phosphate

References
PMID 8944226

Pathway: De Novo Triacylglycerol Biosynthesis TG(22:0/22:0/i-12:0) (SMP0102572, PW103612)